One subsystem of Path2Models BMID000000142361, a genome-scale metabolic model of Helicobacter pylori 2017: 2 reactions and 1 gene.
The model assigns no subsystems; reactions are grouped by the KEGG pathway of their KEGG reaction, so a group may be only a fragment of its pathway. Arrows are two-way because the pipeline did not curate directions.

reaction | equation | compartment | EC | gene rule | PMID
2-phenylacetamide amidohydrolase | H(+) + H2O + 2-phenylacetamide <=> H(+) + NH4(+) + phenylacetate | intracellular | 3.5.1.4 | hp2017_0301 | -
R05551 | H2O + acrylamide <=> acrylate + NH4(+) | intracellular | 3.5.1.4, 3.5.1.49 | hp2017_0301 | -

Subsystem: Styrene degradation